1262816.0 (lanl/friendlyNets): Phenylalanine metabolism
Organism: Clostridium sp. CAG:510
4 reactions and 11 genes.
The model file names no subsystems; reactions are grouped by the subsystem or pathway that their identifiers have in BiGG, VMH, KEGG or MetaCyc, so a group may be only a fragment of its pathway.

- Acetaldehyde + NAD + CoA ⇌ NADH + Acetyl-CoA + H+ in the cytosol. acetaldehyde:NAD+ oxidoreductase (CoA-acetylating) (EC 1.2.1.10), encoded by CDA68737.1.
- (3S)-3-Hydroxyadipyl-CoA + NAD + 4 H+ ⇌ 3-Oxoadipyl-CoA + NADH in the cytosol. (S)-3-hydroxyacyl-CoA:NAD+ oxidoreductase (EC 1.1.1.157, 1.1.1.35), encoded by CDA68314.1.
- Pyruvate + Acetaldehyde ⇌ 4-Hydroxy-2-oxovalerate in the cytosol. 4-hydroxy-2-oxopentanoate pyruvate-lyase (acetaldehyde-forming) (EC 4.1.3.39), encoded by CDA67641.1.
- 2-Oxoglutarate + L-Phenylalanine ⇌ L-Glutamate + Phenylpyruvate in the cytosol. L-Phenylalanine:2-oxoglutarate aminotransferase (EC 2.6.1.1, 2.6.1.5, 2.6.1.57), encoded by CDA68136.1 or CDA68136.1 or CDA69682.1 or CDA67545.1 or CDA67773.1 or CDA68876.1 or CDA67885.1 or CDA69651.1 or CDA68399.1.

Genes: CDA68737.1, CDA68314.1, CDA67641.1, CDA68136.1, CDA69682.1, CDA67545.1, CDA67773.1, CDA68876.1, CDA67885.1, CDA69651.1, CDA68399.1